Degradation of aromatic compounds - Paraperibacillus marinus
KEGG pathway pmaf01220
Organism: Paraperibacillus marinus (Prokaryotes > Bacteria > Bacilli > Paraperibacillus)
Derived from the reference map by orthology, which does not show that the pathway is active here.
Only part of this genome's gene assignments is listed here.
Class: Pathway map

Microorganisms are known to be capable of degrading diverse chemical substances including man-made chemicals in the environment that are mostly aromatic compounds. This diagram illustrates combination patterns of reaction modules for biodegradation of aromatic compounds, consisting of three main types of ring dihydroxylation modules, followed by meta- or ortho-cleavage modules, together with an optional preprocessing module for converting methyl group to carboxyl group on the aromatic ring.

Reactions:
  Catechol => 2-Hydroxymuconate semialdehyde. Catechol + Oxygen <=> 2-Hydroxymuconate semialdehyde (R00816, EC 1.13.11.2). Catalysed by catechol 2,3-dioxygenase: V1498_12175.
  4-Methylcatechol => 2-Hydroxy-5-methyl-cis,cis-muconic semialdehyde. 4-Methylcatechol + Oxygen <=> 2-Hydroxy-5-methyl-cis,cis-muconic semialdehyde (R05295, EC 1.13.11.2). Catalysed by catechol 2,3-dioxygenase: V1498_12175.
  2,3-Dihydroxytoluene => 2-Hydroxy-6-keto-2,4-heptadienoate. 2,3-Dihydroxytoluene + Oxygen <=> 2-Hydroxy-6-keto-2,4-heptadienoate (R04089, EC 1.13.11.2). Catalysed by catechol 2,3-dioxygenase: V1498_12175.
  4-Hydroxyphenylacetate => 3,4-Dihydroxyphenylacetate. 4-Hydroxyphenylacetate + Oxygen + NADH + H+ <=> 3,4-Dihydroxyphenylacetate + NAD+ + H2O (R02698, EC 1.14.14.9). Catalysed by 4-hydroxyphenylacetate 3-monooxygenase: hpaB (V1498_07460).
  3-Vinylcatechol => 2-Hydroxy-6-oxoocta-2,4,7-trienoate. 3-Vinylcatechol + Oxygen <=> 2-Hydroxy-6-oxoocta-2,4,7-trienoate (R05404, EC 1.13.11.2). Catalysed by catechol 2,3-dioxygenase: V1498_12175.
